# Microbial metabolism in diverse environments - Pan paniscus (bonobo)
KEGG pathway pps01120
Organism: Pan paniscus (bonobo) (Eukaryotes > Animals > Mammals > Primates)
Derived from the reference map by orthology, which does not show that the pathway is active here.
Class: Pathway map

Pentose phosphate pathway (Pentose phosphate cycle) (module M00004, complete in this genome):
(1) beta-D-Glucose 6-phosphate <=> D-Glucono-1,5-lactone 6-phosphate. beta-D-Glucose 6-phosphate + NADP+ <=> D-Glucono-1,5-lactone 6-phosphate + NADPH + H+ (R02736, EC 1.1.1.363, 1.1.1.49). Catalysed by glucose-6-phosphate 1-dehydrogenase: G6PD (100985592). Alternatively: beta-D-Glucose 6-phosphate + NAD+ <=> D-Glucono-1,5-lactone 6-phosphate + NADH + H+ (R10907, EC 1.1.1.363). Catalysed by glucose-6-phosphate 1-dehydrogenase: G6PD.
(2) D-Glucono-1,5-lactone 6-phosphate <=> 6-Phospho-D-gluconate. D-Glucono-1,5-lactone 6-phosphate + H2O <=> 6-Phospho-D-gluconate (R02035, EC 3.1.1.31). Catalysed by 6-phosphogluconolactonase: PGLS (100985002).
(3) 6-Phospho-D-gluconate <=> D-Ribulose 5-phosphate. 6-Phospho-D-gluconate + NADP+ <=> D-Ribulose 5-phosphate + CO2 + NADPH + H+ (R01528, EC 1.1.1.44). Catalysed by 6-phosphogluconate dehydrogenase: KIF1B (100985461), 100994285. Alternatively: 6-Phospho-D-gluconate + NAD+ <=> D-Ribulose 5-phosphate + CO2 + NADH + H+ (R10221, EC 1.1.1.343). Catalysed by 6-phosphogluconate dehydrogenase: KIF1B, 100994285.
(4) D-Ribulose 5-phosphate <=> D-Xylulose 5-phosphate (R01529, EC 5.1.3.1). Catalysed by ribulose-phosphate 3-epimerase: RPE (100987818), RPEL1 (100992819).
(5) From the product of step 3: D-Ribulose 5-phosphate <=> D-Ribose 5-phosphate. D-Ribose 5-phosphate <=> D-Ribulose 5-phosphate (R01056, EC 5.3.1.6). Catalysed by ribose 5-phosphate isomerase A: RPIA (100980999).
(6) D-Ribose 5-phosphate + D-Xylulose 5-phosphate <=> Sedoheptulose 7-phosphate + D-Glyceraldehyde 3-phosphate. Sedoheptulose 7-phosphate + D-Glyceraldehyde 3-phosphate <=> D-Ribose 5-phosphate + D-Xylulose 5-phosphate (R01641, EC 2.2.1.1). Catalysed by transketolase: TKTL2 (100970131), TKT (100976799), TKTL1 (100980991).
(7) Sedoheptulose 7-phosphate + D-Glyceraldehyde 3-phosphate <=> D-Erythrose 4-phosphate + D-Fructose 6-phosphate (R08575, EC 2.2.1.2). Catalysed by transaldolase: TALDO1 (100994858).
(8) D-Erythrose 4-phosphate + D-Xylulose 5-phosphate <=> D-Fructose 6-phosphate + D-Glyceraldehyde 3-phosphate. D-Fructose 6-phosphate + D-Glyceraldehyde 3-phosphate <=> D-Erythrose 4-phosphate + D-Xylulose 5-phosphate (R01067, EC 2.2.1.1). Catalysed by transketolase: TKTL2, TKT, TKTL1.
(9) D-Fructose 6-phosphate <=> alpha-D-Glucose 6-phosphate. alpha-D-Glucose 6-phosphate <=> D-Fructose 6-phosphate (R13199, EC 5.3.1.9). Catalysed by glucose-6-phosphate isomerase: GPI (100983300).
(10) alpha-D-Glucose 6-phosphate <=> beta-D-Glucose 6-phosphate (R02739, EC 5.3.1.9). Catalysed by glucose-6-phosphate isomerase: GPI.

Reductive pentose phosphate cycle (Calvin cycle) (module M00165, partly present):
(1) CO2 + D-Ribulose 1,5-bisphosphate <=> 3-Phospho-D-glycerate. Reaction R00024. No gene is listed for this step.
(2) 3-Phospho-D-glycerate <=> 3-Phospho-D-glyceroyl phosphate. ATP + 3-Phospho-D-glycerate <=> ADP + 3-Phospho-D-glyceroyl phosphate (R01512, EC 2.7.2.3). Catalysed by phosphoglycerate kinase: 100971459, 100976996, PGK2 (100986004), PGK1 (100988066).
(3) 3-Phospho-D-glyceroyl phosphate <=> D-Glyceraldehyde 3-phosphate. D-Glyceraldehyde 3-phosphate + Orthophosphate + NAD+ <=> 3-Phospho-D-glyceroyl phosphate + NADH + H+ (R01061, EC 1.2.1.12). Catalysed by glyceraldehyde 3-phosphate dehydrogenase (phosphorylating): GAPDH (100978702), 100982343, 100991849, 100992568.
(4) D-Glyceraldehyde 3-phosphate <=> Glycerone phosphate (R01015, EC 5.3.1.1). Catalysed by triosephosphate isomerase (TIM): TPI1 (100968836).
(5) D-Glyceraldehyde 3-phosphate + Glycerone phosphate <=> D-Fructose 1,6-bisphosphate. D-Fructose 1,6-bisphosphate <=> Glycerone phosphate + D-Glyceraldehyde 3-phosphate (R01068, EC 4.1.2.13). Catalysed by fructose-bisphosphate aldolase, class I: 100979723, ALDOC (100984644), ALDOB (100993015), ALDOA (117974219).
(6) D-Fructose 1,6-bisphosphate <=> D-Fructose 6-phosphate. D-Fructose 1,6-bisphosphate + H2O <=> D-Fructose 6-phosphate + Orthophosphate (R00762, EC 3.1.3.11). Catalysed by fructose-1,6-bisphosphatase I: FBP2 (100967511), FBP1 (100995941).
(7) D-Fructose 6-phosphate + D-Glyceraldehyde 3-phosphate <=> D-Erythrose 4-phosphate + D-Xylulose 5-phosphate. Reaction R01067 (TKTL2, TKT, TKTL1), as in step 8 of module M00004.
(8) D-Erythrose 4-phosphate + Glycerone phosphate <=> Sedoheptulose 1,7-bisphosphate. Sedoheptulose 1,7-bisphosphate <=> Glycerone phosphate + D-Erythrose 4-phosphate (R01829, EC 4.1.2.13). Catalysed by fructose-bisphosphate aldolase, class I: 100979723, ALDOC, ALDOB, ALDOA.
(9) From the product of step 7: D-Erythrose 4-phosphate + D-Fructose 6-phosphate <=> Sedoheptulose 7-phosphate + D-Glyceraldehyde 3-phosphate. Reaction R08575 (TALDO1), as in step 7 of module M00004.
(10) From the product of step 8: Sedoheptulose 1,7-bisphosphate <=> Sedoheptulose 7-phosphate. Reaction R01845. No gene is listed for this step.
(11) Sedoheptulose 7-phosphate + D-Glyceraldehyde 3-phosphate <=> D-Ribose 5-phosphate + D-Xylulose 5-phosphate. Reaction R01641 (TKTL2, TKT, TKTL1), as in step 6 of module M00004.
(12) D-Ribose 5-phosphate <=> D-Ribulose 5-phosphate. Reaction R01056 (RPIA), as in step 5 of module M00004.
(13) From the product of step 11: D-Xylulose 5-phosphate <=> D-Ribulose 5-phosphate. Reaction R01529 (RPE, RPEL1), as in step 4 of module M00004.
(14) D-Ribulose 5-phosphate <=> D-Ribulose 1,5-bisphosphate. Reaction R01523. No gene is listed for this step.

Further reactions:
- Acetyl-CoA <=> Malonyl-CoA. ATP + Acetyl-CoA + HCO3- <=> ADP + Orthophosphate + Malonyl-CoA (R00742, EC 6.4.1.2). Catalysed by acetyl-CoA carboxylase / biotin carboxylase 2: ACACB (100985999); acetyl-CoA carboxylase / biotin carboxylase 1: ACACA (100985436).
- 3-Hydroxypropionyl-CoA <=> Propenoyl-CoA. 3-Hydroxypropionyl-CoA <=> Propenoyl-CoA + H2O (R03045, EC 4.2.1.17). Catalysed by enoyl-CoA hydratase: ECHS1 (100991484); enoyl-CoA hydratase / 3-hydroxyacyl-CoA dehydrogenase / 3,2-trans-enoyl-CoA isomerase: EHHADH (100985141); enoyl-CoA hydratase / long-chain 3-hydroxyacyl-CoA dehydrogenase: 100973698, HADHA (100978217).
- Propanoyl-CoA <=> (S)-Methylmalonyl-CoA. ATP + Propanoyl-CoA + HCO3- <=> ADP + Orthophosphate + (S)-Methylmalonyl-CoA (R01859, EC 6.4.1.3). Catalysed by propionyl-CoA carboxylase alpha subunit: PCCA (100989345); propionyl-CoA carboxylase beta subunit: PCCB (100979513).
- (S)-Methylmalonyl-CoA <=> (R)-Methylmalonyl-CoA. (R)-Methylmalonyl-CoA <=> (S)-Methylmalonyl-CoA (R02765, EC 5.1.99.1). Catalysed by methylmalonyl-CoA/ethylmalonyl-CoA epimerase: MCEE (100984837).
- (R)-Methylmalonyl-CoA <=> Succinyl-CoA (R00833, EC 5.4.99.2). Catalysed by methylmalonyl-CoA mutase: MMUT (100989594).
- Succinate <=> Fumarate. Quinone + Succinate <=> Hydroquinone + Fumarate (R02164, EC 1.3.5.1). Catalysed by succinate dehydrogenase (ubiquinone) flavoprotein subunit: 100979967, SDHA (100987473), SDHA (134730342); succinate dehydrogenase (ubiquinone) iron-sulfur subunit: SDHB (100989574); succinate dehydrogenase (ubiquinone) cytochrome b560 subunit: SDHC (100974183); succinate dehydrogenase (ubiquinone) membrane anchor subunit: SDHD (100975025), 100992849, 117979961, 117979963, 134728361.
- Fumarate <=> (S)-Malate. (S)-Malate <=> Fumarate + H2O (R01082, EC 4.2.1.2). Catalysed by fumarate hydratase, class II: FH (100992582).
- Crotonoyl-CoA <=> (S)-3-Hydroxybutanoyl-CoA. (S)-3-Hydroxybutanoyl-CoA <=> Crotonoyl-CoA + H2O (R03026, EC 4.2.1.17). Catalysed by enoyl-CoA hydratase: ECHS1; enoyl-CoA hydratase / 3-hydroxyacyl-CoA dehydrogenase / 3,2-trans-enoyl-CoA isomerase: EHHADH; enoyl-CoA hydratase / long-chain 3-hydroxyacyl-CoA dehydrogenase: 100973698, HADHA.
- (S)-3-Hydroxybutanoyl-CoA <=> Acetoacetyl-CoA. (S)-3-Hydroxybutanoyl-CoA + NAD+ <=> Acetoacetyl-CoA + NADH + H+ (R01975, EC 1.1.1.35). Catalysed by 3-hydroxyacyl-CoA dehydrogenase: HADH (100995262); enoyl-CoA hydratase / 3-hydroxyacyl-CoA dehydrogenase / 3,2-trans-enoyl-CoA isomerase: EHHADH.
- Acetoacetyl-CoA <=> Acetyl-CoA. 2 Acetyl-CoA <=> CoA + Acetoacetyl-CoA (R00238, EC 2.3.1.9). Catalysed by acetyl-CoA C-acetyltransferase: ACAT1 (100984402), ACAT2 (100989744).
- Pyruvate <=> Oxaloacetate. ATP + Pyruvate + HCO3- <=> ADP + Orthophosphate + Oxaloacetate (R00344, EC 6.4.1.1). Catalysed by pyruvate carboxylase: PC (100980137).
- Oxaloacetate <=> (S)-Malate. (S)-Malate + NAD+ <=> Oxaloacetate + NADH + H+ (R00342, EC 1.1.1.37). Catalysed by malate dehydrogenase: MDH1 (100977785); malate dehydrogenase: MDH2 (100991112).
- 2-Oxoglutarate <=> Isocitrate. Isocitrate + NADP+ <=> 2-Oxoglutarate + CO2 + NADPH + H+ (R00267, EC 1.1.1.42). Catalysed by isocitrate dehydrogenase: IDH2 (100979264), IDH1 (100980780).
- Isocitrate <=> cis-Aconitate. Isocitrate <=> cis-Aconitate + H2O (R01900, EC 4.2.1.3). Catalysed by aconitate hydratase: ACO1 (100967413), ACO2 (100986652).
- cis-Aconitate <=> Citrate. Citrate <=> cis-Aconitate + H2O (R01325, EC 4.2.1.3). Catalysed by aconitate hydratase: ACO1, ACO2.
- Citrate <=> Acetyl-CoA. ATP + Citrate + CoA <=> ADP + Orthophosphate + Acetyl-CoA + Oxaloacetate (R00352, EC 2.3.3.8). Catalysed by ATP citrate (pro-S)-lyase: ACLY (100981849).
- (2S)-Ethylmalonyl-CoA <=> (2R)-Ethylmalonyl-CoA (R09979, EC 5.1.99.1). Catalysed by methylmalonyl-CoA/ethylmalonyl-CoA epimerase: MCEE.
- Oxaloacetate + Acetyl-CoA <=> Citrate. Citrate + CoA <=> Acetyl-CoA + H2O + Oxaloacetate (R00351, EC 2.3.3.1). Catalysed by citrate synthase: CS (100972419), 100980059.
- Isocitrate <=> Oxalosuccinate. Isocitrate + NADP+ <=> Oxalosuccinate + NADPH + H+ (R01899, EC 1.1.1.42). Catalysed by isocitrate dehydrogenase: IDH2, IDH1.
- Oxalosuccinate <=> 2-Oxoglutarate. Oxalosuccinate <=> 2-Oxoglutarate + CO2 (R00268, EC 1.1.1.42). Catalysed by isocitrate dehydrogenase: IDH2, IDH1.
- 2-Oxoglutarate <=> L-Glutamate. L-Glutamate + NADP+ + H2O <=> 2-Oxoglutarate + Ammonia + NADPH + H+ (R00248, EC 1.4.1.3). Catalysed by glutamate dehydrogenase (NAD(P)+): GLUD2 (100968515), GLUD1 (100985332).
- Glutaryl-CoA <=> Crotonoyl-CoA. Glutaryl-CoA + Electron-transferring flavoprotein <=> Crotonoyl-CoA + Reduced electron-transferring flavoprotein + CO2 (R02488, EC 1.3.8.6). Catalysed by glutaryl-CoA dehydrogenase: GCDH (100986316).
- L-2-Aminoadipate <=> 2-Oxoadipate. L-2-Aminoadipate + 2-Oxoglutarate <=> 2-Oxoadipate + L-Glutamate (R01939, EC 2.6.1.39). Catalysed by kynurenine/2-aminoadipate aminotransferase: AADAT (100995091).
- Glycine <=> L-Serine. 5,10-Methylenetetrahydrofolate + Glycine + H2O <=> Tetrahydrofolate + L-Serine (R00945, EC 2.1.2.1). Catalysed by glycine hydroxymethyltransferase: SHMT1 (100969107), SHMT2 (100985606).
- L-Serine <=> Hydroxypyruvate. L-Serine + Glyoxylate <=> Hydroxypyruvate + Glycine (R00588, EC 2.6.1.45). Catalysed by alanine-glyoxylate transaminase / serine-glyoxylate transaminase / serine-pyruvate transaminase: AGXT (100993087).
- Hydroxypyruvate <=> D-Glycerate. D-Glycerate + NAD+ <=> Hydroxypyruvate + NADH + H+ (R01388, EC 1.1.1.81). Catalysed by glyoxylate/hydroxypyruvate reductase: GRHPR (100986688).
- 2-Phospho-D-glycerate <=> Phosphoenolpyruvate. 2-Phospho-D-glycerate <=> Phosphoenolpyruvate + H2O (R00658, EC 4.2.1.11). Catalysed by enolase 1/2/3: ENO3 (100980703), ENO2 (100994281), ENO1 (100995093), EDARADD (106634315).
- 5-Carboxy-2-pentenoyl-CoA <=> (3S)-3-Hydroxyadipyl-CoA. 5-Carboxy-2-pentenoyl-CoA + H2O <=> (3S)-3-Hydroxyadipyl-CoA (R06942, EC 4.2.1.17). Catalysed by enoyl-CoA hydratase: ECHS1; enoyl-CoA hydratase / 3-hydroxyacyl-CoA dehydrogenase / 3,2-trans-enoyl-CoA isomerase: EHHADH; enoyl-CoA hydratase / long-chain 3-hydroxyacyl-CoA dehydrogenase: 100973698, HADHA.
- (3S)-3-Hydroxyadipyl-CoA <=> 3-Oxoadipyl-CoA. (3S)-3-Hydroxyadipyl-CoA + NAD+ <=> 3-Oxoadipyl-CoA + NADH + H+ (R06941, EC 1.1.1.35). Catalysed by 3-hydroxyacyl-CoA dehydrogenase: HADH; enoyl-CoA hydratase / 3-hydroxyacyl-CoA dehydrogenase / 3,2-trans-enoyl-CoA isomerase: EHHADH.
- Oxaloacetate <=> L-Aspartate. L-Aspartate + 2-Oxoglutarate <=> Oxaloacetate + L-Glutamate (R00355, EC 2.6.1.1). Catalysed by aspartate aminotransferase, cytoplasmic: GOT1L1 (100973276), GOT1 (100991554); aspartate aminotransferase, mitochondrial: GOT2 (100992238).
- Pyruvate <=> L-Alanine. L-Alanine + 2-Oxoglutarate <=> Pyruvate + L-Glutamate (R00258, EC 2.6.1.2). Catalysed by alanine transaminase: GPT2 (100975011), GPT (129398487).
- Acetate <=> Acetyl-CoA. ATP + Acetate + CoA <=> AMP + Diphosphate + Acetyl-CoA (R00235, EC 6.2.1.1). Catalysed by acetyl-CoA synthetase: ACSS1 (100975174), ACSS2 (100979472).
- Formate + Tetrahydrofolate <=> 10-Formyltetrahydrofolate. Tetrahydrofolate + Formate + ATP <=> ADP + Orthophosphate + 10-Formyltetrahydrofolate (R00943, EC 6.3.4.3). Catalysed by methylenetetrahydrofolate dehydrogenase (NADP+) / methenyltetrahydrofolate cyclohydrolase / formyltetrahydrofolate synthetase: MTHFD1 (100986093).
- 10-Formyltetrahydrofolate <=> 5,10-Methenyltetrahydrofolate. 5,10-Methenyltetrahydrofolate + H2O <=> 10-Formyltetrahydrofolate + H+ (R01655, EC 3.5.4.9). Catalysed by methylenetetrahydrofolate dehydrogenase (NADP+) / methenyltetrahydrofolate cyclohydrolase / formyltetrahydrofolate synthetase: MTHFD1.
- 5,10-Methenyltetrahydrofolate <=> 5,10-Methylenetetrahydrofolate. 5,10-Methylenetetrahydrofolate + NADP+ <=> 5,10-Methenyltetrahydrofolate + NADPH (R01220, EC 1.5.1.5). Catalysed by methylenetetrahydrofolate dehydrogenase (NADP+) / methenyltetrahydrofolate cyclohydrolase / formyltetrahydrofolate synthetase: MTHFD1.
- (2R)-3-Sulfolactate <=> 3-Sulfopyruvate. (2R)-3-Sulfolactate + NAD+ <=> 3-Sulfopyruvate + NADH + H+ (R07136, EC 1.1.1.37). Catalysed by malate dehydrogenase: MDH1; malate dehydrogenase: MDH2.
- 3-Oxopropanoate <=> Acetyl-CoA. 3-Oxopropanoate + CoA + NAD+ <=> Acetyl-CoA + CO2 + NADH + H+ (R00705, EC 1.2.1.18, 1.2.1.27). Catalysed by malonate-semialdehyde dehydrogenase (acetylating) / methylmalonate-semialdehyde dehydrogenase: ALDH6A1 (100977732).
- 3-Oxopropanoate <=> Acetyl-CoA. 3-Oxopropanoate + CoA + NADP+ <=> Acetyl-CoA + CO2 + NADPH + H+ (R00706, EC 1.2.1.18). Catalysed by malonate-semialdehyde dehydrogenase (acetylating) / methylmalonate-semialdehyde dehydrogenase: ALDH6A1.
- Glycerone <=> Glycerone phosphate. ATP + Glycerone <=> ADP + Glycerone phosphate (R01011, EC 2.7.1.29). Catalysed by triose/dihydroxyacetone kinase / FAD-AMP lyase (cyclizing): TKFC (100974411).
- D-Fructose 6-phosphate <=> D-Fructose 1,6-bisphosphate. ATP + D-Fructose 6-phosphate <=> ADP + D-Fructose 1,6-bisphosphate (R00756, EC 2.7.1.11). Catalysed by 6-phosphofructokinase 1: PFKP (100980605), PFKM (100984845), PFKL (100993510).
- (S)-Malate <=> Pyruvate + CO2. (S)-Malate + NADP+ <=> Pyruvate + CO2 + NADPH + H+ (R00216, EC 1.1.1.40). Catalysed by malate dehydrogenase (oxaloacetate-decarboxylating)(NADP+): ME1 (100974769), ME3 (100990149).
- Sulfate <=> Adenylyl sulfate. ATP + Sulfate <=> Diphosphate + Adenylyl sulfate (R00529, EC 2.7.7.4). Catalysed by 3'-phosphoadenosine 5'-phosphosulfate synthase: PAPSS2 (100981609), PAPSS1 (100993205).
- Adenylyl sulfate <=> 3'-Phosphoadenylyl sulfate. ATP + Adenylyl sulfate <=> ADP + 3'-Phosphoadenylyl sulfate (R00509, EC 2.7.1.25). Catalysed by 3'-phosphoadenosine 5'-phosphosulfate synthase: PAPSS2, PAPSS1.
- Acetaldehyde <=> Acetate. Acetaldehyde + NAD+ + H2O <=> Acetate + NADH + H+ (R00710, EC 1.2.1.3). Catalysed by aldehyde dehydrogenase (NAD+): ALDH3A2 (100969562), ALDH2 (100970208), ALDH1B1 (100981893); aldehyde dehydrogenase family 9 member A1: ALDH9A1 (100993750); aldehyde dehydrogenase family 7 member A1: 100970644, ALDH7A1 (100970731).
- Acetaldehyde <=> Acetate. Acetaldehyde + NADP+ + H2O <=> Acetate + NADPH + H+ (R00711, EC 1.2.1.5). Catalysed by aldehyde dehydrogenase (NAD(P)+): ALDH3A1 (100970713), ALDH3B2 (100992841), 100993681.
- Ethylene oxide <=> Ethylene glycol. Ethylene oxide + H2O <=> Ethylene glycol (R05842, EC 3.3.2.10). Catalysed by soluble epoxide hydrolase / lipid-phosphate phosphatase: EPHX2 (100990932).
- Glycolate <=> Glyoxylate. Glycolate + NADP+ <=> Glyoxylate + NADPH + H+ (R00465, EC 1.1.1.79). Catalysed by glyoxylate/hydroxypyruvate reductase: GRHPR.
- Glycolate <=> Glyoxylate. Glycolate + Oxygen <=> Glyoxylate + Hydrogen peroxide (R00475, EC 1.1.3.15). Catalysed by (S)-2-hydroxy-acid oxidase: HAO1 (100968377), HAO2 (100981574).
- Succinate <=> Succinyl-CoA. ITP + Succinate + CoA <=> IDP + Orthophosphate + Succinyl-CoA (R00727, EC 6.2.1.4). Catalysed by succinyl-CoA synthetase alpha subunit: SUCLG1 (100985425); succinyl-CoA synthetase beta subunit: SUCLA2 (100971297), SUCLG2 (100973485), 100995634.
- Fumarate + Acetoacetate <=> 4-Fumarylacetoacetate. Acetoacetate + Fumarate <=> 4-Fumarylacetoacetate + H2O (R01364, EC 3.7.1.2). Catalysed by fumarylacetoacetase: FAH (100969245).
- Pyruvate <=> Phosphoenolpyruvate. ATP + Pyruvate <=> ADP + Phosphoenolpyruvate (R00200, EC 2.7.1.40). Catalysed by pyruvate kinase: PKM (100983648).
- Pyruvate <=> Acetyl-CoA. Pyruvate + CoA + NAD+ <=> Acetyl-CoA + CO2 + NADH + H+ (R00209, EC 1.2.1.104). Catalysed by pyruvate dehydrogenase E1 component subunit alpha: PDHA1 (100984797), PDHA2 (100993455); pyruvate dehydrogenase E1 component subunit beta: PDHB (100990112); dihydrolipoyl dehydrogenase: DLD (100994905); pyruvate dehydrogenase E2 component (dihydrolipoyllysine-residue acetyltransferase): DLAT (100968153).
- Succinate semialdehyde <=> Succinate. Succinate semialdehyde + NAD+ + H2O <=> Succinate + NADH + H+ (R00713, EC 1.2.1.24). Catalysed by succinate-semialdehyde dehydrogenase: ALDH5A1 (100973567).
- Oxaloacetate <=> Phosphoenolpyruvate. GTP + Oxaloacetate <=> GDP + Phosphoenolpyruvate + CO2 (R00431, EC 4.1.1.32). Catalysed by phosphoenolpyruvate carboxykinase (GTP): PCK2 (100973241), PCK1 (100982462).
- Oxaloacetate <=> Phosphoenolpyruvate. ITP + Oxaloacetate <=> IDP + Phosphoenolpyruvate + CO2 (R00726, EC 4.1.1.32). Catalysed by phosphoenolpyruvate carboxykinase (GTP): PCK2, PCK1.
- L-Glutamate <=> 2-Oxoglutarate. L-Glutamate + NAD+ + H2O <=> 2-Oxoglutarate + Ammonia + NADH + H+ (R00243, EC 1.4.1.3). Catalysed by glutamate dehydrogenase (NAD(P)+): GLUD2, GLUD1.
- 2-Oxoglutarate <=> Succinyl-CoA. 2-Oxoglutarate + CoA + NAD+ <=> Succinyl-CoA + CO2 + NADH + H+ (R08549, EC 1.2.1.105). Catalysed by 2-oxoglutarate dehydrogenase E1 component: OGDHL (100975720), OGDH (100976371); dihydrolipoyl dehydrogenase: DLD; 2-oxoglutarate dehydrogenase E2 component (dihydrolipoamide succinyltransferase): DLST (100983465).
- L-Glutamate <=> 4-Aminobutanoate. L-Glutamate <=> 4-Aminobutanoate + CO2 (R00261, EC 4.1.1.15). Catalysed by glutamate decarboxylase: GAD1 (100975263), GAD2 (100992436).
- 4-Aminobutanoate <=> Succinate semialdehyde. 4-Aminobutanoate + 2-Oxoglutarate <=> Succinate semialdehyde + L-Glutamate (R01648, EC 2.6.1.19). Catalysed by 4-aminobutyrate aminotransferase / (S)-3-amino-2-methylpropionate transaminase: ABAT (100983021).
- L-Glutamate <=> L-Glutamyl-tRNA(Glu). tRNA(Glu) + L-Glutamate + ATP <=> L-Glutamyl-tRNA(Glu) + Diphosphate + AMP (R05578, EC 6.1.1.17). Catalysed by glutamyl-tRNA synthetase: EARS2 (100994124); bifunctional glutamyl/prolyl-tRNA synthetase: EPRS1 (100992237).
- 5-Aminolevulinate <=> Porphobilinogen. 2 5-Aminolevulinate <=> Porphobilinogen + 2 H2O (R00036, EC 4.2.1.24). Catalysed by porphobilinogen synthase: ALAD (100969167).
- Porphobilinogen <=> Hydroxymethylbilane. 4 Porphobilinogen + H2O <=> Hydroxymethylbilane + 4 Ammonia (R00084, EC 2.5.1.61). Catalysed by hydroxymethylbilane synthase: HMBS (100994842).
- Hydroxymethylbilane <=> Uroporphyrinogen III. Hydroxymethylbilane <=> Uroporphyrinogen III + H2O (R03165, EC 4.2.1.75). Catalysed by uroporphyrinogen-III synthase: UROS (100979590).
- Isocitrate <=> 2-Oxoglutarate. Isocitrate + NAD+ <=> 2-Oxoglutarate + CO2 + NADH + H+ (R00709, EC 1.1.1.41). Catalysed by isocitrate dehydrogenase (NAD+): IDH3B (100968720), IDH3G (100972968), IDH3A (100987648).
- 3-Phospho-D-glycerate <=> 3-Phosphonooxypyruvate. 3-Phospho-D-glycerate + NAD+ <=> 3-Phosphonooxypyruvate + NADH + H+ (R01513, EC 1.1.1.95). Catalysed by D-3-phosphoglycerate dehydrogenase / 2-oxoglutarate reductase: PHGDH (100985690).
- D-Ribose 5-phosphate <=> 5-Phospho-alpha-D-ribose 1-diphosphate. ATP + D-Ribose 5-phosphate <=> AMP + 5-Phospho-alpha-D-ribose 1-diphosphate (R01049, EC 2.7.6.1). Catalysed by ribose-phosphate pyrophosphokinase: PRPS1 (100979842), PRPS2 (100985585), PRPS1L1 (100996146).
- L-Pipecolate <=> (S)-2,3,4,5-Tetrahydropyridine-2-carboxylate. L-Pipecolate + Oxygen <=> (S)-2,3,4,5-Tetrahydropyridine-2-carboxylate + Hydrogen peroxide (R02204, EC 1.5.3.7). Catalysed by sarcosine oxidase / L-pipecolate oxidase: PIPOX (100992747).
- L-2-Aminoadipate 6-semialdehyde <=> L-2-Aminoadipate. L-2-Aminoadipate 6-semialdehyde + NAD+ + H2O <=> L-2-Aminoadipate + NADH + H+ (R03102, EC 1.2.1.31). Catalysed by aldehyde dehydrogenase family 7 member A1: 100970644, ALDH7A1.
- L-2-Aminoadipate 6-semialdehyde <=> L-2-Aminoadipate. L-2-Aminoadipate 6-semialdehyde + NADP+ + H2O <=> L-2-Aminoadipate + NADPH + H+ (R03103, EC 1.2.1.31). Catalysed by aldehyde dehydrogenase family 7 member A1: 100970644, ALDH7A1.
- L-Serine <=> 5,10-Methylenetetrahydromethanopterin. L-Serine + 5,6,7,8-Tetrahydromethanopterin <=> 5,10-Methylenetetrahydromethanopterin + Glycine + H2O (R09099, EC 2.1.2.1). Catalysed by glycine hydroxymethyltransferase: SHMT1, SHMT2.
- 2-Phospho-D-glycerate <=> 3-Phospho-D-glycerate (R01518, EC 5.4.2.11). Catalysed by 2,3-bisphosphoglycerate-dependent phosphoglycerate mutase: 100979410, 100980335, PGAM1 (100982690), PGAM2 (100983909), PGAM4 (100987495); bisphosphoglycerate/phosphoglycerate mutase: BPGM (100967755).
- alpha-D-Glucose 6-phosphate <=> beta-D-Fructose 6-phosphate (R02740, EC 5.3.1.9). Catalysed by glucose-6-phosphate isomerase: GPI.
- Homogentisate <=> 4-Maleylacetoacetate. Homogentisate + Oxygen <=> 4-Maleylacetoacetate (R02519, EC 1.13.11.5). Catalysed by homogentisate 1,2-dioxygenase: HGD (100974603).
- 4-Maleylacetoacetate <=> 4-Fumarylacetoacetate (R03181, EC 5.2.1.2). Catalysed by maleylacetoacetate isomerase: GSTZ1 (100992127).
- 3-Fumarylpyruvate <=> Fumarate + Pyruvate. 3-Fumarylpyruvate + H2O <=> Fumarate + Pyruvate (R01085, EC 3.7.1.5). Catalysed by acylpyruvate hydrolase: 100975679, 117976343.
- Gentisate aldehyde <=> 2,5-Dihydroxybenzoate. 2,5-Dihydroxybenzoate + Hydrogen peroxide <=> Gentisate aldehyde + Oxygen + H2O (R02657, EC 1.2.3.1). Catalysed by aldehyde oxidase: AOX1 (100968717).
- S-(Hydroxymethyl)glutathione <=> S-Formylglutathione. S-(Hydroxymethyl)glutathione + NAD+ <=> S-Formylglutathione + NADH + H+ (R06983, EC 1.1.1.284). Catalysed by S-(hydroxymethyl)glutathione dehydrogenase / alcohol dehydrogenase: ADH5 (100969269), 134730598.
- S-Formylglutathione <=> Formate. S-Formylglutathione + H2O <=> Formate + Glutathione (R00527, EC 3.1.2.12). Catalysed by S-formylglutathione hydrolase: ESD (100970385).
- 5-Methyltetrahydrofolate <=> 5,10-Methylenetetrahydrofolate. 5-Methyltetrahydrofolate + NADP+ <=> 5,10-Methylenetetrahydrofolate + NADPH + H+ (R01224, EC 1.5.1.53). Catalysed by methylenetetrahydrofolate reductase (NADPH): MTHFR (100975693).
- D-Gluconic acid <=> 6-Phospho-D-gluconate. ATP + D-Gluconic acid <=> ADP + 6-Phospho-D-gluconate (R01737, EC 2.7.1.12). Catalysed by gluconokinase: IDNK (100971634).
- Xanthine <=> Urate. Xanthine + NAD+ + H2O <=> Urate + NADH + H+ (R02103, EC 1.17.1.4). Catalysed by xanthine dehydrogenase/oxidase: XDH (100986628).
- Allantoate <=> (S)-Ureidoglycolate + Urea. Allantoate + H2O <=> (S)-Ureidoglycolate + Urea (R02422, EC 3.5.3.4). Catalysed by allantoicase: ALLC (100977618).
- Ammonia <=> L-Glutamine. ATP + L-Glutamate + Ammonia <=> ADP + Orthophosphate + L-Glutamine (R00253, EC 6.3.1.2). Catalysed by glutamine synthetase: GLUL (100975375).
- 3'-Phosphoadenylyl sulfate <=> Adenylyl sulfate. 3'-Phosphoadenylyl sulfate + H2O <=> Adenylyl sulfate + Orthophosphate (R00508, EC 3.1.3.7). Catalysed by 3'(2'), 5'-bisphosphate nucleotidase: BPNT1 (100992577); Golgi-resident PAP phosphatase: BPNT2 (100991995).
- Sulfite <=> Sulfate. Sulfite + Oxygen + H2O <=> Sulfate + Hydrogen peroxide (R00533, EC 1.8.3.1). Catalysed by sulfite oxidase: SUOX (100982255).
- Hydrogen sulfide <=> S-Sulfanylglutathione. Hydrogen sulfide + Glutathione + Quinone <=> S-Sulfanylglutathione + Hydroquinone (R11929, EC 1.8.5.8). Catalysed by eukaryotic sulfide quinone oxidoreductase: SQOR (100984085).
- S-Sulfanylglutathione <=> Sulfite. S-Sulfanylglutathione + Oxygen + H2O <=> Glutathione + Sulfite (R08678, EC 1.13.11.18). Catalysed by sulfur dioxygenase: ETHE1 (117977106).
- Methanethiol <=> Hydrogen sulfide. Methanethiol + Oxygen + H2O <=> Hydrogen sulfide + Formaldehyde + Hydrogen peroxide (R01851, EC 1.8.3.4). Catalysed by methanethiol oxidase: SELENBP1 (100991283).
- Thiosulfate <=> Sulfite. Thiosulfate + Cyanide ion <=> Sulfite + Thiocyanate (R01931, EC 2.8.1.1). Catalysed by thiosulfate/3-mercaptopyruvate sulfurtransferase: MPST (100989726), TST (100990522).
- Carbamoyl phosphate <=> Ammonia + CO2. 2 ATP + Ammonia + CO2 + H2O <=> 2 ADP + Orthophosphate + Carbamoyl phosphate (R00149, EC 6.3.4.16). Catalysed by carbamoyl-phosphate synthase (ammonia): CPS1 (100984596).
- D-Glucose 1-phosphate <=> UDP-glucose. UTP + D-Glucose 1-phosphate <=> Diphosphate + UDP-glucose (R00289, EC 2.7.7.9). Catalysed by UTP--glucose-1-phosphate uridylyltransferase: UGP2 (100980155).
- UDP-glucose <=> UDP-glucuronate. UDP-glucose + H2O + 2 NAD+ <=> UDP-glucuronate + 2 NADH + 2 H+ (R00286, EC 1.1.1.22). Catalysed by UDPglucose 6-dehydrogenase: UGDH (100976107).
- O-Phospho-L-serine <=> L-Serine. O-Phospho-L-serine + H2O <=> L-Serine + Orthophosphate (R00582, EC 3.1.3.3). Catalysed by phosphoserine phosphatase: 103784930.
- Ethanol <=> Acetaldehyde. Ethanol + NADP+ <=> Acetaldehyde + NADPH + H+ (R00746, EC 1.1.1.2). Catalysed by alcohol dehydrogenase (NADP+): AKR1A1 (100990701).
- Ethanol <=> Acetaldehyde. Ethanol + NAD+ <=> Acetaldehyde + NADH + H+ (R00754, EC 1.1.1.1). Catalysed by S-(hydroxymethyl)glutathione dehydrogenase / alcohol dehydrogenase: ADH5, 134730598.
- D-Fructose <=> D-Fructose 1-phosphate. ATP + D-Fructose <=> ADP + D-Fructose 1-phosphate (R00866, EC 2.7.1.3). Catalysed by ketohexokinase: KHK (100986057).
- D-Fructose 1-phosphate <=> Glycerone phosphate. D-Fructose 1-phosphate <=> Glycerone phosphate + D-Glyceraldehyde (R02568, EC 4.1.2.13). Catalysed by fructose-bisphosphate aldolase, class I: 100979723, ALDOC, ALDOB, ALDOA.
- alpha-D-Glucose <=> beta-D-Glucose (R01602, EC 5.1.3.3). Catalysed by aldose 1-epimerase: GALM (100974450).
- D-Glucono-1,5-lactone <=> D-Gluconic acid. D-Glucono-1,5-lactone + H2O <=> D-Gluconic acid (R01519, EC 3.1.1.17). Catalysed by gluconolactonase: RGN (100984280).
- beta-D-Glucose <=> beta-D-Glucose 6-phosphate. ATP + beta-D-Glucose <=> ADP + beta-D-Glucose 6-phosphate (R01600, EC 2.7.1.1, 2.7.1.2). Catalysed by hexokinase: HKDC1 (100969639), HK1 (100969975), HK2 (100983149), HK3 (100990081), 100993163; glucokinase: GCK (100979621).
- beta-D-Glucose <=> beta-D-Glucose 6-phosphate. beta-D-Glucose + ADP <=> beta-D-Glucose 6-phosphate + AMP (R09086, EC 2.7.1.147). Catalysed by ADP-dependent glucokinase: ADPGK (100988588).
- alpha-D-Glucose <=> alpha-D-Glucose 6-phosphate. ATP + alpha-D-Glucose <=> ADP + alpha-D-Glucose 6-phosphate (R01786, EC 2.7.1.1, 2.7.1.2). Catalysed by hexokinase: HKDC1, HK1, HK2, HK3, 100993163; glucokinase: GCK.
- alpha-D-Glucose <=> alpha-D-Glucose 6-phosphate. alpha-D-Glucose + ADP <=> alpha-D-Glucose 6-phosphate + AMP (R09085, EC 2.7.1.147). Catalysed by ADP-dependent glucokinase: ADPGK.
- D-Glucose 1-phosphate <=> alpha-D-Glucose 6-phosphate (R00959, EC 5.4.2.2). Catalysed by phosphoglucomutase: PGM1 (100977295); phosphoglucomutase / phosphopentomutase: PGM2 (100993927).
- Butanoyl-CoA <=> Crotonoyl-CoA. Butanoyl-CoA + FAD <=> FADH2 + Crotonoyl-CoA (R01175, EC 1.3.8.1). Catalysed by butyryl-CoA dehydrogenase: ACADS (100994372).
- Benzoyl phosphate <=> Benzoate. Benzoyl phosphate + H2O <=> Benzoate + Orthophosphate (R01421, EC 3.6.1.7). Catalysed by acylphosphatase: ACYP2 (100983398), ACYP1 (100986604).
- Pyridoxal <=> 4-Pyridoxate. Pyridoxal + Oxygen + H2O <=> 4-Pyridoxate + Hydrogen peroxide (R01709, EC 1.2.3.1). Catalysed by aldehyde oxidase: AOX1.
- Pyridoxamine <=> Pyridoxal. Pyridoxamine + H2O + Oxygen <=> Pyridoxal + Ammonia + Hydrogen peroxide (R01710, EC 1.4.3.5). Catalysed by pyridoxamine 5'-phosphate oxidase: PNPO (100987061).
- Pyridoxine <=> Pyridoxal. Pyridoxine + Oxygen <=> Pyridoxal + Hydrogen peroxide (R01711, EC 1.4.3.5). Catalysed by pyridoxamine 5'-phosphate oxidase: PNPO.
- L-Threonine <=> Glycine. L-Threonine <=> Glycine + Acetaldehyde (R00751, EC 4.1.2.48). Catalysed by threonine aldolase: 117976631.
- (S)-Lactate <=> Pyruvate. (S)-Lactate + NAD+ <=> Pyruvate + NADH + H+ (R00703, EC 1.1.1.27). Catalysed by L-lactate dehydrogenase: LDHB (100972447), LDHAL6B (100983265), LDHA (100988473), LDHC (100988810), LDHAL6A (100990051), 129393105.
- epsilon-Caprolactone <=> 6-Hydroxyhexanoic acid. epsilon-Caprolactone + H2O <=> 6-Hydroxyhexanoic acid (R03751, EC 3.1.1.17). Catalysed by gluconolactonase: RGN.
- 6-Hydroxyhexanoic acid <=> Adipate semialdehyde. 6-Hydroxyhexanoic acid + NADP+ <=> Adipate semialdehyde + NADPH + H+ (R05231, EC 1.1.1.2). Catalysed by alcohol dehydrogenase (NADP+): AKR1A1.
- 3-Hydroxy-3-(4-methylpent-3-en-1-yl)glutaryl-CoA <=> 7-Methyl-3-oxo-6-octenoyl-CoA. 3-Hydroxy-3-(4-methylpent-3-en-1-yl)glutaryl-CoA <=> 7-Methyl-3-oxo-6-octenoyl-CoA + Acetate (R08090, EC 4.1.3.4). Catalysed by hydroxymethylglutaryl-CoA lyase: HMGCL (100987057), HMGCLL1 (100990466).
- 3-Hydroxy-5-methylhex-4-enoyl-CoA <=> 5-Methyl-3-oxo-4-hexenoyl-CoA. 3-Hydroxy-5-methylhex-4-enoyl-CoA + NAD+ <=> 5-Methyl-3-oxo-4-hexenoyl-CoA + NADH + H+ (R08094, EC 1.1.1.35). Catalysed by 3-hydroxyacyl-CoA dehydrogenase: HADH.
- O-Phospho-L-serine <=> 3-Phosphonooxypyruvate. O-Phospho-L-serine + 2-Oxoglutarate <=> 3-Phosphonooxypyruvate + L-Glutamate (R04173, EC 2.6.1.52). Catalysed by phosphoserine aminotransferase: PSAT1 (100984963).
- Protoanemonin <=> cis-Acetylacrylate. Protoanemonin + H2O <=> cis-Acetylacrylate (R05510, EC 3.1.1.45). Catalysed by carboxymethylenebutenolidase: CMBL (100980892).
- cis-4-Carboxymethylenebut-2-en-4-olide <=> 2-Maleylacetate. cis-4-Carboxymethylenebut-2-en-4-olide + H2O <=> 2-Maleylacetate (R03893, EC 3.1.1.45). Catalysed by carboxymethylenebutenolidase: CMBL.
- Chloroacetaldehyde <=> Chloroacetic acid. Chloroacetaldehyde + NAD+ + H2O <=> Chloroacetic acid + NADH + H+ (R05286, EC 1.2.1.3). Catalysed by aldehyde dehydrogenase (NAD+): ALDH3A2, ALDH2, ALDH1B1.
- trans-3-Chloro-2-propene-1-ol <=> trans-3-Chloroallyl aldehyde. trans-3-Chloro-2-propene-1-ol + NAD+ <=> trans-3-Chloroallyl aldehyde + NADH + H+ (R05233, EC 1.1.1.1). Catalysed by S-(hydroxymethyl)glutathione dehydrogenase / alcohol dehydrogenase: ADH5, 134730598.
- trans-3-Chloroallyl aldehyde <=> trans-3-Chloroacrylic acid. trans-3-Chloroallyl aldehyde + H2O <=> trans-3-Chloroacrylic acid + 2 H+ (R05237, EC 1.2.1.3). Catalysed by aldehyde dehydrogenase (NAD+): ALDH3A2, ALDH2, ALDH1B1.
- cis-3-Chloro-2-propene-1-ol <=> cis-3-Chloroallyl aldehyde. cis-3-Chloro-2-propene-1-ol + NAD+ <=> cis-3-Chloroallyl aldehyde + NADH + H+ (R05234, EC 1.1.1.1). Catalysed by S-(hydroxymethyl)glutathione dehydrogenase / alcohol dehydrogenase: ADH5, 134730598.
- cis-3-Chloroallyl aldehyde <=> cis-3-Chloroacrylic acid. cis-3-Chloroallyl aldehyde + H2O <=> cis-3-Chloroacrylic acid + 2 H+ (R05238, EC 1.2.1.3). Catalysed by aldehyde dehydrogenase (NAD+): ALDH3A2, ALDH2, ALDH1B1.
- Phenylacetaldehyde <=> Phenylacetic acid. Phenylacetaldehyde + NAD+ + H2O <=> Phenylacetic acid + NADH + H+ (R02536, EC 1.2.1.5). Catalysed by aldehyde dehydrogenase (NAD(P)+): ALDH3A1, ALDH3B2, 100993681.
- Phenylacetaldehyde <=> Phenylacetic acid. Phenylacetaldehyde + NADP+ + H2O <=> Phenylacetic acid + NADPH + H+ (R02537, EC 1.2.1.5). Catalysed by aldehyde dehydrogenase (NAD(P)+): ALDH3A1, ALDH3B2, 100993681.
- cis-2-Chloro-4-carboxymethylenebut-2-en-1,4-olide <=> 2-Chloromaleylacetate. cis-2-Chloro-4-carboxymethylenebut-2-en-1,4-olide + H2O <=> 2-Chloromaleylacetate (R05511, EC 3.1.1.45). Catalysed by carboxymethylenebutenolidase: CMBL.
- trans-4-Carboxymethylenebut-2-en-4-olide <=> 2-Maleylacetate. trans-4-Carboxymethylenebut-2-en-4-olide + H2O <=> 2-Maleylacetate (R06838, EC 3.1.1.45). Catalysed by carboxymethylenebutenolidase: CMBL.
- 2,5-Dichloro-carboxymethylenebut-2-en-4-olide <=> 2,5-Dichloro-4-oxohex-2-enedioate. 2,5-Dichloro-carboxymethylenebut-2-en-4-olide + H2O <=> 2,5-Dichloro-4-oxohex-2-enedioate (R06835, EC 3.1.1.45). Catalysed by carboxymethylenebutenolidase: CMBL.
- 1-Hydroxymethylnaphthalene <=> 1-Naphthaldehyde. 1-Hydroxymethylnaphthalene + NAD+ <=> 1-Naphthaldehyde + NADH + H+ (R06917, EC 1.1.1.1). Catalysed by S-(hydroxymethyl)glutathione dehydrogenase / alcohol dehydrogenase: ADH5, 134730598.
- (2-Naphthyl)methanol <=> 2-Naphthaldehyde. (2-Naphthyl)methanol + NAD+ <=> 2-Naphthaldehyde + NADH + H+ (R06927, EC 1.1.1.1). Catalysed by S-(hydroxymethyl)glutathione dehydrogenase / alcohol dehydrogenase: ADH5, 134730598.
- 2,4-Diamino-6-nitrotoluene <=> 4-Acetamido-2-amino-6-nitrotoluene. 2,4-Diamino-6-nitrotoluene + Acetyl-CoA <=> 4-Acetamido-2-amino-6-nitrotoluene + CoA (R08036, EC 2.3.1.5). Catalysed by arylamine N-acetyltransferase: NAT2 (100990661), NAT1 (100991667).
- 5-Fluoromuconolactone <=> 2-Maleylacetate. 5-Fluoromuconolactone + H2O <=> 2-Maleylacetate + Hydrofluoric acid (R08120, EC 3.1.1.45). Catalysed by carboxymethylenebutenolidase: CMBL.
- 4-Fluoromuconolactone <=> 2-Maleylacetate. 4-Fluoromuconolactone + H2O <=> 2-Maleylacetate + Hydrofluoric acid (R08121, EC 3.1.1.45). Catalysed by carboxymethylenebutenolidase: CMBL.
- L-Fucose <=> L-Fucono-1,5-lactone. L-Fucose + NAD+ <=> L-Fucono-1,5-lactone + NADH + H+ (R08926, EC 1.1.1.122). Catalysed by D-threo-aldose 1-dehydrogenase: HSD17B14 (100995043).
- L-Fuconate <=> 2-Dehydro-3-deoxy-L-fuconate. L-Fuconate <=> 2-Dehydro-3-deoxy-L-fuconate + H2O (R03688, EC 4.2.1.68). Catalysed by L-fuconate dehydratase: ENOSF1 (100973408).
- 2,3,5-Trichlorodienelactone <=> 2,3,5-Trichloromaleylacetate. 2,3,5-Trichlorodienelactone + H2O <=> 2,3,5-Trichloromaleylacetate (R09136, EC 3.1.1.45). Catalysed by carboxymethylenebutenolidase: CMBL.
- 3-Chloro-2-methyldienelactone <=> 3-Chloro-2-methylmaleylacetate. 3-Chloro-2-methyldienelactone + H2O <=> 3-Chloro-2-methylmaleylacetate (R09220, EC 3.1.1.45). Catalysed by carboxymethylenebutenolidase: CMBL.
- 2-Chloro-5-methyl-cis-dienelactone <=> 2-Chloro-5-methylmaleylacetate. 2-Chloro-5-methyl-cis-dienelactone + H2O <=> 2-Chloro-5-methylmaleylacetate (R09222, EC 3.1.1.45). Catalysed by carboxymethylenebutenolidase: CMBL.

Other genes on the map:
- AMACR (100987911): alpha-methylacyl-CoA racemase isoform X1 [K01796; EC 5.1.99.4]
- FUOM (100992186): L-fucose mutarotase [K02431; EC 5.1.3.29]
- PDHX (100991366): dihydrolipoamide dehydrogenase-binding protein of pyruvate dehydrogenase complex [K13997]

Modules complete in this genome:
- Pentose phosphate pathway (Pentose phosphate cycle) (M00004)
- Pentose phosphate pathway, oxidative phase, glucose-6P => ribulose-5P (M00006)
- Pentose phosphate pathway, non-oxidative phase, fructose-6P => ribose-5P (M00007)
